One subsystem of KBase model GCF_001518815.1, a genome-scale metabolic model of Pseudomonas oryzihabitans: 3 reactions and 2 genes.
The model file names no subsystems; reactions are grouped by the subsystem or pathway that their identifiers have in BiGG, VMH, KEGG or MetaCyc, so a group may be only a fragment of its pathway.

1. 6-Amino-2-oxohexanoate cyclation
   2-Oxo-6-aminocaproate => H2O + H+ + delta1-Piperideine-2-carboxylate  (cytosol)
   KEGG R04175

2. L-Pipecolate:oxygen 1,6-oxidoreductase, EC 1.5.3.7
   O2 + L-Pipecolate => H2O2 + H+ + delta1-Piperideine-6-L-carboxylate  (cytosol)
   Genes: APT59_RS02380
   KEGG R02204

3. Butanoyl-CoA:(acceptor) 2,3-oxidoreductase, EC 1.3.1.44, 1.3.8.1
   NADH + H+ + Crotonyl-CoA => NAD + Butyryl-CoA  (cytosol)
   Genes: APT59_RS09045
   KEGG R01171

Genes: APT59_RS02380, APT59_RS09045

Subsystem: Lysine degradation